Lactobacillus sakei subsp. sakei DSM 20017 = JCM 1157 strain LT-13 (Tjmoutinho/Lactobacillus), a genome-scale metabolic model of Latilactobacillus sakei subsp. sakei DSM 20017 = JCM 1157: subsystems with one or two reactions
The model file names no subsystems; reactions are grouped by the subsystem or pathway that their identifiers have in BiGG, VMH, KEGG or MetaCyc, so a group may be only a fragment of its pathway.

Biosynthesis of siderophore group nonribosomal peptides
1. Isochorismate pyruvate-hydrolase, EC 3.3.2.1
   H2O + Isochorismate → Pyruvate + 2,3-Dihydroxy-2,3-dihydrobenzoate  (cytosol)
   Genes: 1423833_._5_._peg_._594

glycerol-3-phosphate to cytochrome bo oxidase electron transfer
1. sn-glycerol 3-phosphate:ubiquinone-8 oxidoreductase, EC 1.1.5.3, 1.1.99.5
   Glycerol-3-phosphate + Ubiquinone-8 → Glycerone-phosphate + Ubiquinol-8  (cytosol)
   Genes: 1423833_._5_._peg_._1775
2. anaerobic glycerol-3-phosphate dehydrogenase, EC 1.1.5.3, 1.1.99.5
   Glycerol-3-phosphate + 2-Demethylmenaquinone 8 → Glycerone-phosphate + 2-Demethylmenaquinol 8  (cytosol)
   Genes: 1423833_._5_._peg_._1775

(aminomethyl)phosphonate degradation
1. diphosphate phosphohydrolase, EC 3.6.1.1
   H2O + PPi → 2 Phosphate + H+  (cytosol)
   Genes: 1423833_._5_._peg_._1442

Vitamin B6 metabolism
1. D-erythrose 4-phosphate:NAD+ oxidoreductase, EC 1.2.1.72
   H2O + NAD + D-Erythrose4-phosphate → NADH + 2 H+ + 4-Phosphoerythronate  (cytosol)
   Genes: 1423833_._5_._peg_._1819
2. Pyridoxal 5-phosphate synthase
   L-Glutamine + Glyceraldehyde3-phosphate + D-Ribulose5-phosphate → 3 H2O + Phosphate + Pyridoxal phosphate + L-Glutamate + H+  (cytosol)

beta-Alanine metabolism
1. N-Acetyl-beta-alanine amidohydrolase, EC 3.5.1.21
   H2O + N-Acetyl-beta-alanine ⇌ Acetate + beta-Alanine  (cytosol)
   Genes: 1423833_._5_._peg_._844

Phosphonate and phosphinate metabolism
1. CTP:ethanolamine-phosphate cytidylyltransferase, EC 2.7.7.14
   CTP + Ciliatine ⇌ PPi + H+ + CMPciliatine  (cytosol)
   Genes: 1423833_._5_._peg_._1044
2. (2-Aminoethyl)phosphonate:pyruvate aminotransferase, EC 2.6.1.37
   Pyruvate + Ciliatine ⇌ L-Alanine + Phosphonoacetaldehyde  (cytosol)
   Genes: 1423833_._5_._peg_._768

Ascorbate and aldarate metabolism
1. galactarate hydro-lyase (5-dehydro-4-deoxy-D-glucarate-forming), EC 4.2.1.42
   D-Mucic acid → H2O + 5-Dehydro-4-deoxy-D-glucarate  (cytosol)
   Genes: 1423833_._5_._peg_._942
2. rxn07493, EC 2.7.7.-, 2.7.7.69
   Phosphate + H+ + GDP-L-galactose ⇌ GDP + L-Galactose 1-phosphate  (cytosol)
   Genes: 1423833_._5_._peg_._1410

Taurine and hypotaurine metabolism
1. ATP:acetate phosphotransferase, EC 2.7.2.1, 2.7.2.15
   ATP + Acetate ⇌ ADP + Acetylphosphate  (cytosol)
   Genes: 1423833_._5_._peg_._1140 or 1423833_._5_._peg_._296 or 1423833_._5_._peg_._765
2. acetyl-CoA:phosphate acetyltransferase, EC 2.3.1.8
   Phosphate + Acetyl-CoA ⇌ CoA + Acetylphosphate  (cytosol)
   Genes: 1423833_._5_._peg_._1094

Inositol phosphate metabolism
1. 1D-myo-Inositol 1-phosphate phosphohydrolase, EC 3.1.3.25
   H2O + Inositol 1-phosphate → Phosphate + L-Inositol  (cytosol)
   Genes: 1423833_._5_._peg_._1336
2. 1D-myo-Inositol 4-phosphate phosphohydrolase, EC 3.1.3.25
   H2O + Inositol 4-phosphate → Phosphate + L-Inositol  (cytosol)
   Genes: 1423833_._5_._peg_._1336

pyruvate fermentation to opines
1. N-(D-1-carboxyethyl)-beta-alanine:NAD+ oxidoreductase (beta-alanine-forming), EC 1.5.1.26
   H2O + NAD + beta-Alanopine ⇌ NADH + Pyruvate + H+ + beta-Alanine  (cytosol)
   Genes: 1423833_._5_._peg_._1414 or 1423833_._5_._peg_._770

Phenylalanine metabolism
1. acetaldehyde:NAD+ oxidoreductase (CoA-acetylating), EC 1.2.1.10
   NAD + CoA + Acetaldehyde ⇌ NADH + Acetyl-CoA + H+  (cytosol)
   Genes: 1423833_._5_._peg_._90

Fatty Acid Degradation
1. Acetyl-CoA:acetyl-CoA C-acetyltransferase, EC 2.3.1.9
   2 Acetyl-CoA ⇌ CoA + Acetoacetyl-CoA  (cytosol)
   Genes: 1423833_._5_._peg_._950 or 1423833_._5_._peg_._950
2. primary_alcohol:NAD+ oxidoreductase, EC 1.1.1.1, 1.1.1.71
   NAD + 1-Alcohol ⇌ NADH + H+ + RCHO  (cytosol)
   Genes: 1423833_._5_._peg_._1494 or 1423833_._5_._peg_._1864 or 1423833_._5_._peg_._387 or 1423833_._5_._peg_._729 or 1423833_._5_._peg_._90

L-proline biosynthesis II (from arginine)
1. L-Citrulline N5-carbamoyldihydrolase, EC 3.5.1.20
   H2O + 2 H+ + Citrulline ⇌ CO2 + NH3 + Ornithine  (cytosol)
   Genes: 1423833_._5_._peg_._284

poly(ribitol phosphate) wall teichoic acid biosynthesis I (B. subtilis)
1. UDP-N-acetyl-D-mannosamine:N-acetyl-beta-D-glucosaminyldiphosphoundecaprenol beta-1,4-N-acetylmannosaminyltransferase, EC 2.4.1.187
   UDP-N-acetyl-D-mannosamine + Undecaprenyl diphospho N-acetyl-glucosamine ⇌ UDP + N-Acetyl-beta-D-mannosaminyl-1,4-N-acetyl-D- glucosaminyldiphosphoundecaprenol  (cytosol)
   Genes: 1423833_._5_._peg_._857

Steroid biosynthesis
1. rxn07312, EC 2.1.1.41
   S-Adenosyl-L-methionine + Cycloartenol ⇌ S-Adenosyl-homocysteine + H+ + 24-Methylenecycloartanol  (cytosol)
   Genes: 1423833_._5_._peg_._1413
2. S-Adenosyl-L-methionine:zymosterol C-methyltransferase, EC 2.1.1.41
   S-Adenosyl-L-methionine + Zymosterol ⇌ S-Adenosyl-homocysteine + H+ + Fecosterol  (cytosol)
   Genes: 1423833_._5_._peg_._1413

fructan biosynthesis
1. sucrose:sucrose 1'-beta-D-fructosyltransferase, EC 2.4.1.99
   2 Sucrose ⇌ D-Glucose + 1F-beta-D-Fructosylsucrose  (cytosol)
   Genes: 1423833_._5_._peg_._858

glycerol degradation I
1. glycerol transport in/out via diffusion reversible
   Glycerol [cytosol] ⇌ Glycerol [extracellular]
   Genes: 1423833_._5_._peg_._1241 or 1423833_._5_._peg_._1627 or 1423833_._5_._peg_._1774

citrate lyase activation
1. ATP:3'-dephospho-CoA 5-triphosphoribosyltransferase, EC 2.4.2.52, 2.7.8.25
   ATP + Dephospho-CoA ⇌ Adenine + 2'-(5''-triphosphoribosyl)-3'-dephospho-CoA  (cytosol)
   Genes: 1423833_._5_._peg_._1278

Clavulanic acid biosynthesis
1. rxn03762, EC 2.5.1.66
   L-Arginine + Glyceraldehyde3-phosphate ⇌ Phosphate + H+ + L-N2-(2-Carboxyethyl)arginine  (cytosol)
   Genes: 1423833_._5_._peg_._1288 or 1423833_._5_._peg_._1289 or 1423833_._5_._peg_._802

Riboflavin metabolism
1. ATP:riboflavin 5'-phosphotransferase, EC 2.7.1.26
   ATP + Riboflavin ⇌ ADP + FMN + H+  (cytosol)
   Genes: 1423833_._5_._peg_._1193 and 1423833_._5_._peg_._1193
2. ATP:FMN adenylyltransferase, EC 2.7.7.2
   ATP + FMN → PPi + FAD  (cytosol)
   Genes: 1423833_._5_._peg_._1193 and 1423833_._5_._peg_._1193

Carbon fixation in photosynthetic organisms
1. Sedoheptulose 1,7-bisphosphate D-glyceraldehyde-3-phosphate-lyase, EC 4.1.2.-, 4.1.2.13
   Sedoheptulose 1,7-bisphosphate ⇌ Glycerone-phosphate + D-Erythrose4-phosphate  (cytosol)
   Genes: 1423833_._5_._peg_._902
2. D-fructose-6-phosphate D-erythrose-4-phosphate-lyase (adding phosphate; acetyl-phosphate-forming), EC 4.1.2.22
   Phosphate + D-fructose-6-phosphate → H2O + Acetylphosphate + D-Erythrose4-phosphate  (cytosol)
   Genes: 1423833_._5_._peg_._182

Synthesis and degradation of ketone bodies
1. acetyl-CoA:acetoacetyl-CoA C-acetyltransferase (thioester-hydrolysing, carboxymethyl-forming), EC 2.3.3.10, 4.1.3.5
   H2O + Acetyl-CoA + Acetoacetyl-CoA → CoA + H+ + HMG-CoA  (cytosol)
   Genes: 1423833_._5_._peg_._952

Ether lipid metabolism
1. rxn07261, EC 2.7.8.1
   CMP + 2 H+ + Plasmenylethanolamine ⇌ CDPethanolamine + 1-Alkenyl-2-acylglycerol  (cytosol)
   Genes: 1423833_._5_._peg_._1670
2. CDPethanolamine:1-alkyl-2-acylglycerol ethanolaminephosphotransferase, EC 2.7.8.1
   CDPethanolamine + 1-Alkyl-2-acylglycerol ⇌ CMP + 2 H+ + 1-Alkyl-2-acylglycerophosphoethanolamine  (cytosol)
   Genes: 1423833_._5_._peg_._1670

Lipoic acid metabolism
1. ATP:lipoate adenylyltransferase, EC 2.7.7.63
   ATP + Lipoate ⇌ PPi + Lipoyl-AMP  (cytosol)
   Genes: 1423833_._5_._peg_._1482

succinoglycan biosynthesis
1. UDP galactose:undecaprenyl-phosphate galactose phosphotransferase, EC 2.7.8.6
   UDP-galactose + Undecaprenylphosphate ⇌ UMP + alpha-D-Galactosyl-diphosphoundecaprenol  (cytosol)
   Genes: 1423833_._5_._peg_._920

superoxide radicals degradation
1. Superoxide:superoxide oxidoreductase, EC 1.15.1.1
   2 H+ + 2 O2- → O2 + H2O2  (cytosol)
   Genes: 1423833_._5_._peg_._1523

superpathway of chorismate metabolism
1. GTP 7,8-8,9-dihydrolase, EC 3.5.4.16
   H2O + GTP → Formate + H+ + 7,8-Dihydroneopterin 3'-triphosphate  (cytosol)
   Genes: 1423833_._5_._peg_._1316 or (1423833_._5_._peg_._462 or 1423833_._5_._peg_._763)
2. 1,4-dihydroxy-2-naphthoate octaprenyltransferase, EC 2.5.1.74
   1-4-Dihydroxy-2-naphthoate + Farnesylfarnesylgeraniol → CO2 + PPi + 2-Demethylmenaquinol 8  (cytosol)

Lysine degradation
1. 6-Amino-2-oxohexanoate cyclation
   2-Oxo-6-aminocaproate → H2O + H+ + delta1-Piperideine-2-carboxylate  (cytosol)
2. N2-(D-1-carboxylethyl)-L-lysine:NADP+ oxidoreductase (L-lysine-forming), EC 1.5.1.16
   H2O + NADP + Lysopine ⇌ NADPH + Pyruvate + L-Lysine + H+  (cytosol)
   Genes: 1423833_._5_._peg_._842

Chloroalkane and chloroalkene degradation
1. trans-3-Chloro-2-propene-1-ol:NAD+ oxidoreductase, EC 1.1.1.1
   NAD + trans-3-Chloro-2-propene-1-ol ⇌ NADH + H+ + 3-Chloroallyl aldehyde  (cytosol)
   Genes: 1423833_._5_._peg_._1494 or 1423833_._5_._peg_._1864 or 1423833_._5_._peg_._387 or 1423833_._5_._peg_._729 or 1423833_._5_._peg_._90
2. cis-3-Chloro-2-propene-1-ol:NAD+ oxidoreductase, EC 1.1.1.1
   NAD + cis-3-Chloro-2-propene-1-ol ⇌ NADH + H+ + cis-3-Chloroallyl aldehyde  (cytosol)
   Genes: 1423833_._5_._peg_._1494 or 1423833_._5_._peg_._1864 or 1423833_._5_._peg_._387 or 1423833_._5_._peg_._729 or 1423833_._5_._peg_._90

Flavone and flavonol biosynthesis
1. S-Adenosyl-L-methionine:5,7,4'-trihydroxyflavone 4'-O-methyltransferase, EC 2.1.1.75
   S-Adenosyl-L-methionine + Apigenin ⇌ S-Adenosyl-homocysteine + H+ + Acacetin  (cytosol)
   Genes: 1423833_._5_._peg_._499

rubber biosynthesis
1. Farnesyl diphosphate:Isopentenyl diphosphate farnesyl cistransferase, EC 2.5.1.-
   Isopentenyldiphosphate + Farnesyldiphosphate → PPi + H+ + trans,trans,cis-Geranylgeranyl diphosphate  (cytosol)
   Genes: 1423833_._5_._peg_._1174

Nitrogen metabolism
1. nitrite:NADP+ oxidoreductase, EC 1.7.1.2, 1.7.1.3
   H2O + NADP + Nitrite ⇌ NADPH + H+ + Nitrate  (cytosol)
   Genes: 1423833_._5_._peg_._1930

sophoraflavanone G biosynthesis
1. dimethylallyl-diphosphate:leachianone-G 2''-dimethylallyltransferase, EC 2.5.1.71
   DMAPP + Leachianone G ⇌ PPi + H+ + Sophoraflavanone G  (cytosol)
   Genes: 1423833_._5_._peg_._1111

Naphthalene degradation
1. (2-naphthyl)methanol:NAD+ oxidoreductase, EC 1.1.1.1
   NAD + (2-Naphthyl)methanol ⇌ NADH + H+ + 2-Naphthaldehyde  (cytosol)
   Genes: 1423833_._5_._peg_._1494 or 1423833_._5_._peg_._1864 or 1423833_._5_._peg_._387 or 1423833_._5_._peg_._729 or 1423833_._5_._peg_._90
2. 1-hydroxymethylnaphthalene:NAD+ oxidoreductase, EC 1.1.1.1
   NAD + 1-Naphthalenemethanol ⇌ NADH + H+ + 1-Naphthaldehyde  (cytosol)
   Genes: 1423833_._5_._peg_._1494 or 1423833_._5_._peg_._1864 or 1423833_._5_._peg_._387 or 1423833_._5_._peg_._729 or 1423833_._5_._peg_._90

heterolactic fermentation
1. rxn11040, EC 1.1.1.343, 1.1.1.44
   NAD + 6-Phospho-D-gluconate ⇌ NADH + CO2 + D-Ribulose5-phosphate  (cytosol)
   Genes: 1423833_._5_._peg_._1050 or 1423833_._5_._peg_._174

ATP biosynthesis
1. F(1)-ATPase, EC 3.6.3.14, 7.1.2.2
   ADP [cytosol] + Phosphate [cytosol] + 4 H+ [extracellular] ⇌ H2O [cytosol] + ATP [cytosol] + 3 H+ [cytosol]
   Genes: 1423833_._5_._peg_._1282 and 1423833_._5_._peg_._1283 and 1423833_._5_._peg_._1284 and 1423833_._5_._peg_._1285 and 1423833_._5_._peg_._1286

D-Alanine metabolism
1. alanine racemase, EC 5.1.1.1
   L-Alanine ⇌ D-Alanine  (cytosol)
   Genes: 1423833_._5_._peg_._818 or 1423833_._5_._peg_._452
2. D-AlanineD-Alanine ligase (ADP-forming), EC 6.3.2.4
   ATP + 2 D-Alanine → ADP + Phosphate + H+ + Ala-Ala  (cytosol)

Lipopolysaccharide biosynthesis
1. CTP:3-deoxy-D-manno-octulosonate cytidylyltransferase, EC 2.7.7.38
   CTP + KDO → PPi + H+ + CMP-KDO  (cytosol)
   Genes: 1423833_._5_._peg_._1175

aerobic respiration I (cytochrome c)
1. dihydronicotinamide adenine dinucleotide-coenzyme Q reductase, EC 1.6.5.2, 1.6.5.3, 1.6.5.9
   NADH + H+ + Ubiquinone-8 → NAD + Ubiquinol-8  (cytosol)
   Genes: 1423833_._5_._peg_._161 or 1423833_._5_._peg_._265

lactose degradation II
1. 3-Ketolactose galactohydrolase, EC 3.2.1.23
   H2O + 3-Ketolactose ⇌ beta-D-Glucose + 3-Keto-beta-D-galactose  (cytosol)
   Genes: 1423833_._5_._peg_._325

Carotenoid biosynthesis
1. violaxanthin-neoxanthin isomerase (epoxide-opening), EC 5.3.99.9
   Violaxanthin ⇌ Neoxanthin  (cytosol)
   Genes: 1423833_._5_._peg_._288 or 1423833_._5_._peg_._451
2. violaxanthin-neoxanthin isomerase (epoxide-opening), EC 5.3.99.9
   9'-cis-Neoxanthin ⇌ 9-cis-Violaxanthin  (cytosol)
   Genes: 1423833_._5_._peg_._288 or 1423833_._5_._peg_._451

Cyanoamino acid metabolism
1. (Z)-phenylacetaldehyde-oxime hydro-lyase, EC 4.99.1.7
   (Z)-Phenylacetaldehyde oxime ⇌ H2O + Benzyl cyanide  (cytosol)
   Genes: 1423833_._5_._peg_._818

Metabolism of xenobiotics by cytochrome P450
1. Trichloroethanol:NAD+ oxidoreductase, EC 1.1.1.1
   NADH + H+ + Chloral hydrate ⇌ H2O + NAD + Trichloroethanol  (cytosol)
   Genes: 1423833_._5_._peg_._1494 or 1423833_._5_._peg_._1864 or 1423833_._5_._peg_._387 or 1423833_._5_._peg_._729 or 1423833_._5_._peg_._90

Glycosphingolipid biosynthesis - ganglio series
1. CMP-N-acetylneuraminate:alpha-N-acetylneuraminyl-2,3-beta-D-galactoside alpha-2,8-N-acetylneuraminyltransferase, EC 2.4.99.8
   CMP-N-acetylneuraminate + GM3 ⇌ CMP + H+ + GD3  (cytosol)
   Genes: 1423833_._5_._peg_._1747
2. D-Galactosyl-N-acetyl-D-galactosaminyl-(N-acetylneuraminyl)-D- galactosyl-D-glucosylceramide galactohydrolase, EC 3.2.1.23
   H2O + GM1 ⇌ Galactose + GM2  (cytosol)
   Genes: 1423833_._5_._peg_._325

Benzoate degradation
1. 4-Carboxymuconolactone carboxy-lyase, EC 4.1.1.44
   H+ + 4-Carboxymuconolactone → CO2 + 3-oxoadipate-enol-lactone  (cytosol)
   Genes: 1423833_._5_._peg_._1226
2. 4-hydroxybenzoate,NADPH:oxygen oxidoreductase (1-hydroxylating, decarboxylating), EC 1.14.13.64
   H2O + NADP + CO2 + Quinol → NADPH + O2 + 2 H+ + 4-Hydroxybenzoate  (cytosol)

Zeatin biosynthesis
1. 2-Isopentenyl-diphosphate:ATP delta2-isopentenyltransferase, EC 2.5.1.-, 2.5.1.112
   ATP + DMAPP ⇌ PPi + H+ + Isopentenyl-ATP  (cytosol)
   Genes: 1423833_._5_._peg_._1318
2. 2-Isopentenyl-diphosphate:ADP delta2-isopentenyltransferase, EC 2.5.1.-, 2.5.1.112
   ADP + DMAPP ⇌ PPi + H+ + Isopentenyl-ADP  (cytosol)
   Genes: 1423833_._5_._peg_._1318

Drug metabolism - other enzymes
1. 5-fluorouridine monophosphate:diphosphate phospho-alpha-D-ribosyl-transferase, EC 2.4.2.10
   PRPP + 5-FU ⇌ PPi + 5-Fluorouridine monophosphate  (cytosol)
   Genes: 1423833_._5_._peg_._1765
2. 5'-deoxy-5-fluorocytidine aminohydrolase, EC 3.5.4.5
   H2O + H+ + 5'-Deoxy-5-fluorocytidine ⇌ NH3 + Doxifluridine  (cytosol)
   Genes: 1423833_._5_._peg_._1750

C5-Branched dibasic acid metabolism
1. methyloxaloacetate carboxy-lyase (2-oxobutanoate-forming), EC 4.1.1.3
   CO2 + 2-Oxobutyrate ⇌ H+ + Methyloxaloacetate  (cytosol)
   Genes: 1423833_._5_._peg_._1512

Tyrosine metabolism
1. 4-Hydroxyphenylpyruvate:oxygen oxidoreductase (decarboxylating), EC 1.2.3.13
   O2 + 2 p-hydroxyphenylpyruvate ⇌ 2 CO2 + 2 4-Hydroxyphenylacetate  (cytosol)
   Genes: 1423833_._5_._peg_._1228 or 1423833_._5_._peg_._618
2. 3,4-Dihydroxyphenylethyleneglycol:NAD+ oxidoreductase, EC 1.1.1.1
   NAD + 3,4-Dihydroxyphenylethyleneglycol ⇌ NADH + H+ + 3,4-Dihydroxymandelaldehyde  (cytosol)
   Genes: 1423833_._5_._peg_._1494 or 1423833_._5_._peg_._1864 or 1423833_._5_._peg_._387 or 1423833_._5_._peg_._729 or 1423833_._5_._peg_._90

sedoheptulose bisphosphate bypass
1. ATP:Sedoheptulose 7-phosphate 1-phosphotransferase, EC 2.7.1.11
   ATP + Sedoheptulose7-phosphate ⇌ ADP + H+ + Sedoheptulose 1,7-bisphosphate  (cytosol)
   Genes: 1423833_._5_._peg_._1383 or 1423833_._5_._peg_._634

pentose phosphate pathway (oxidative branch) I
1. D-glucose-6-phosphate:NADP+ 1-oxidoreductase, EC 1.1.1.363, 1.1.1.49
   NADP + D-glucose-6-phosphate ⇌ NADPH + H+ + 6-phospho-D-glucono-1-5-lactone  (cytosol)
   Genes: 1423833_._5_._peg_._88

Monoterpenoid biosynthesis
1. geranyl-diphosphate diphosphate-lyase [(3R)-linalool-forming], EC 4.2.3.26
   H2O + Geranyldiphosphate ⇌ PPi + H+ + Linalool  (cytosol)
   Genes: 1423833_._5_._peg_._1254

superpathway of pentose and pentitol degradation
1. D-Arabinonate hydro-lyase, EC 4.2.1.5
   D-Arabinonate ⇌ H2O + 2-Dehydro-3-deoxy-D-xylonate  (cytosol)
   Genes: 1423833_._5_._peg_._231

glycine betaine biosynthesis IV (from glycine)
1. S-adenosyl-L-methionine:sarcosine N-methyltransferase, EC 2.1.1.-, 2.1.1.156, 2.1.1.157
   S-Adenosyl-homocysteine + H+ + Dimethylglycine → S-Adenosyl-L-methionine + Sarcosine  (cytosol)

L-leucine degradation I
1. 4-methyl-2-oxopentanoate:NAD+ oxidoreductase (CoA-mehtylpropanoylating), EC 1.2.1.25
   NAD + CoA + 4MOP → NADH + CO2 + Isovaleryl-CoA  (cytosol)

enterobacterial common antigen biosynthesis
1. UDP-N-acetyl-D-glucosamine:undecaprenyl-phosphate N-acetyl-D-glucosamine phosphotransferase, EC 2.7.8.33
   UDP-N-acetylglucosamine + Undecaprenylphosphate → UMP + Undecaprenyl diphospho N-acetyl-glucosamine  (cytosol)